blankName (saracardoso/Metabolic_Models): Pentose and glucuronate interconversions
Organism: Homo sapiens
15 reactions and 13 genes.

1. MAR04592, EC 1.1.1.21
   D-xylose + H+ + NADPH => NADP+ + xylitol  (cytosol)
   Genes: AKR1B1 or AKR1B10
   Rhea 27448, 27445; KEGG R01431; MetaNetX MNXR105261 Closed in the default model.

2. MAR04591, EC 1.1.1.15
   NAD+ + xylitol => H+ + L-xylulose + NADH  (cytosol)
   Genes: PECR or MECR
   Evidence: PMID 13373783
   KEGG R05831; MetaNetX MNXR105262 Closed in the default model.

3. MAR04590, EC 1.1.1.10
   H+ + L-xylulose + NADPH => NADP+ + xylitol  (cytosol)
   Genes: DCXR
   Evidence: PMID 28341, 4397414, 6821187
   Rhea 17027, 17025; KEGG R01904; MetaNetX MNXR105265

4. MAR04593, EC 1.1.1.9
   NAD+ + xylitol => D-xylulose + H+ + NADH  (cytosol)
   Genes: SORD
   Rhea 20434, 20433; KEGG R01896; MetaNetX MNXR105262

5. MAR08342
   H+ + L-xylulose + NADH <=> L-arabitol + NAD+  (cytosol)
   KEGG R01903; MetaNetX MNXR95187

6. MAR08353
   3-dehydro-L-gulonate + H+ <=> CO2 + L-xylulose  (cytosol)
   Rhea 11087, 11084; KEGG R01905; MetaNetX MNXR97362

7. MAR04595, EC 2.7.1.17
   ADP + D-xylulose-5-phosphate + H+ => ATP + D-xylulose  (cytosol)
   Genes: XYLB
   KEGG R01639; MetaNetX MNXR105255 Closed in the default model.

8. MAR08341, EC 1.1.1.21, 1.1.1.2
   H+ + L-arabinose + NADPH => L-arabitol + NADP+  (cytosol)
   Genes: AKR7A2 or AKR1B1 or AKR1A1
   KEGG R01759; MetaNetX MNXR95911

9. MAR08344
   glucuronate + H+ + NADPH <=> L-gulonate + NADP+  (endoplasmic reticulum)
   Genes: AKR1A1
   KEGG R01481; MetaNetX MNXR100472

10. MAR08352
   3-dehydro-L-gulonate + H+ + NADH <=> L-gulonate + NAD+  (cytosol)
   Genes: CRYL1
   Rhea 12892, 12889; KEGG R02640; MetaNetX MNXR100471

11. MAR06537, EC 1.1.1.2
   glucuronate + H+ + NADPH <=> L-gulonate + NADP+  (cytosol)
   Genes: AKR1A1
   Evidence: PMID 1748675
   KEGG R01481; MetaNetX MNXR100472

12. MAR08726
   ATP + D-ribulose => ADP + H+ + ribulose-5-phosphate  (cytosol)
   Genes: RBKS
   KEGG R01526; MetaNetX MNXR103432

13. MAR08727, EC 2.4.1.117
   H2O + UDP-glucuronate => D-glucuronate 1-phosphate + 2 H+ + UMP  (cytosol)
   Genes: ALG5
   MetaNetX MNXR105055

14. MAR08728
   D-glucuronate 1-phosphate + H2O => glucuronate + Pi  (cytosol)
   MetaNetX MNXR100480

15. MAR08729, EC 4.1.1.35
   H2O + UDP-glucuronate => glucuronate + H+ + UDP  (cytosol)
   Genes: UXS1
   KEGG R08615; MetaNetX MNXR105069